Pathway: Citrate cycle (TCA cycle) - Streptococcus pneumoniae TIGR4 (virulent serotype 4)
KEGG pathway spn00020
Organism: Streptococcus pneumoniae TIGR4 (virulent serotype 4) (Prokaryotes > Bacteria > Bacilli > Streptococcus)
Derived from the reference map by orthology, which does not show that the pathway is active here.
Class: Metabolism > Carbohydrate metabolism

Pyruvate oxidation, pyruvate => acetyl-CoA (module M00307, complete in this genome)
(1) Pyruvate + Thiamin diphosphate => 2-(alpha-Hydroxyethyl)thiamine diphosphate. Pyruvate + Thiamin diphosphate <=> 2-(alpha-Hydroxyethyl)thiamine diphosphate + CO2 (R00014, EC 1.2.4.1). Catalysed by pyruvate dehydrogenase E1 component subunit alpha: SP_1164; pyruvate dehydrogenase E1 component subunit beta: SP_1163.
(2) 2-(alpha-Hydroxyethyl)thiamine diphosphate + Enzyme N6-(lipoyl)lysine <=> [Dihydrolipoyllysine-residue acetyltransferase] S-acetyldihydrolipoyllysine + Thiamin diphosphate (R03270, EC 1.2.4.1). Catalysed by pyruvate dehydrogenase E1 component subunit alpha: SP_1164; pyruvate dehydrogenase E1 component subunit beta: SP_1163.
(3) [Dihydrolipoyllysine-residue acetyltransferase] S-acetyldihydrolipoyllysine <=> Acetyl-CoA + Enzyme N6-(dihydrolipoyl)lysine. Acetyl-CoA + Enzyme N6-(dihydrolipoyl)lysine <=> CoA + [Dihydrolipoyllysine-residue acetyltransferase] S-acetyldihydrolipoyllysine (R02569, EC 2.3.1.12). Catalysed by pyruvate dehydrogenase E2 component (dihydrolipoyllysine-residue acetyltransferase): SP_1162.
- Alternative to steps 1-3: Pyruvate => Acetyl-CoA. Pyruvate + CoA + NAD+ <=> Acetyl-CoA + CO2 + NADH + H+ (R00209, EC 1.2.1.104). Catalysed by pyruvate dehydrogenase E1 component subunit alpha: SP_1164; pyruvate dehydrogenase E1 component subunit beta: SP_1163; dihydrolipoyl dehydrogenase: SP_1161; pyruvate dehydrogenase E2 component (dihydrolipoyllysine-residue acetyltransferase): SP_1162.
(4) Enzyme N6-(dihydrolipoyl)lysine <=> Enzyme N6-(lipoyl)lysine. Enzyme N6-(dihydrolipoyl)lysine + NAD+ <=> Enzyme N6-(lipoyl)lysine + NADH + H+ (R07618, EC 1.8.1.4). Catalysed by dihydrolipoyl dehydrogenase: SP_1161.

Modules complete in this genome
- Pyruvate oxidation, pyruvate => acetyl-CoA (M00307)
